AGORA2 Streptococcus agalactiae SS1014: Heme synthesis
Organism: Streptococcus agalactiae SS1014
7 reactions and 1 gene.

1. Ferrochelatase, Cytosol (FCLTc)
   Fe2+ + Protoporphyrin -> 2 H+ + Protoheme  (cytosol)

2. glutamate-1-semialdehyde aminotransferase (G1SAT), EC 5.4.3.8
   L-Glutamate 1-semialdehyde <-> 5-Amino-4-oxopentanoate  (cytosol)

3. Porphobilinogen Synthase (PPBNGS), EC 4.2.1.24
   2 5-Amino-4-oxopentanoate -> 2 H2O + H+ + Porphobilinogen  (cytosol)

4. Hydroxymethylbilane Synthase (HMBS), EC 2.5.1.61, 4.3.1.8
   H2O + 4 Porphobilinogen -> Hydroxymethylbilane + 4 Ammonium  (cytosol)

5. Uroporphyrinogen-Iii Synthase (UPP3S), EC 4.2.1.75
   Hydroxymethylbilane -> H2O + Uroporphyrinogen III  (cytosol)

6. Uroporphyrinogen Decarboxylase (Uroporphyrinogen Iii) (UPPDC1), EC 4.1.1.37
   4 H+ + Uroporphyrinogen III -> 4 CO2 + Coproporphyrinogen III  (cytosol)

7. Coproporphyrinogen Oxidase (O2 Required) (CPPPGO), EC 1.3.3.3
   Coproporphyrinogen III + 2 H+ + O2 -> 2 CO2 + 2 H2O + Protoporphyrinogen IX  (cytosol)
   Genes: GBS1014_RS05200